One subsystem of EMBL GEMs Rudanella lutea DSM 19387, a genome-scale metabolic model of Rudanella lutea DSM 19387: 3 reactions and 1 gene.
The model file names no subsystems; reactions are grouped by the subsystem or pathway that their identifiers have in BiGG, VMH, KEGG or MetaCyc, so a group may be only a fragment of its pathway.

1. Allantoin transport in via proton symport
   Allantoin [extracellular space] + H+ [extracellular space] <-> Allantoin [cytosol] + H+ [cytosol]

2. Deoxyadenosine kinase, EC 2.7.1.76
   ATP + Deoxyadenosine -> ADP + DAMP + H+  (cytosol)
   Genes: WP_019987003.1

3. Gnnuc, EC 3.2.2.8
   Guanosine + H2O -> Guanine + D-Ribose  (cytosol)

Subsystem: Purine metabolism